Border rx in an organism or community that the file does not name
Subsystem of Model Exported from COBRA Toolbox (HerbertYao/algal-pcFBA), a genome-scale metabolic model of an organism or community that the file does not name. It holds 102 reactions.

Boundary reactions, cytoplasm, both ways: Proton; D-Glucose; Sodium cation; 3-Methyl-2-oxobutanoic acid; Orthophosphate; 4-Aminobutanoate; Acetyl coenzyme A; Coenzyme A; O-Acetyl-L-serine; Acetate; Adenosine 5'-diphosphate; 2-Oxoglutarate; L-Malate; S-Adenosyl-L-homocysteine; S-Adenosyl-L-methionine; Adenosine 5'-monophosphate; L-Aspartate 4-semialdehyde; Adenosine 5'-triphosphate; Cytidine-5'-monophosphate; Cobalt 2+; Cytidine 5'-triphosphate; Dihydroxyacetone phosphate; Flavin adenine dinucleotide; Iron 2+; Formate; D-Glyceraldehyde 3-phosphate; D-Galactose; sn-Glycerol 3-phosphate; Hydrogen sulfide; Hydrogen; Bicarbonate; L-Homocysteine; Magnesium cation; Nicotinamide adenine dinucleotide phosphate; Nicotinamide adenine dinucleotide; Ammonia; Nitrite; Oxygen; L-Ornithine; Adenosine 3',5'-bisphosphate; 3'-Phosphoadenosine 5'-phosphosulfate; Phosphoenolpyruvate; Prephenate; Pyruvate; Ribose 5-phosphate; Sulfite; UDP-D-galactose; UDP-glucose; Uridine 5'-diphosphate; 3-Sulfino-L-alanine; Chorismate; Water; L-Alanine; L-Arginine; L-Asparagine.
Boundary reactions, cytoplasm, enters the system: L-Aspartate; L-Cysteine; L-Glutamine; L-Glutamate; Glycine; L-Histidine; L-Serine; D-Glycerate; L-Proline; (9Z,12Z)-Octadecadienoyl-CoA; (9Z,12Z,15Z)-Octadecatrienoyl-CoA; (5Z,8Z,11Z,14Z)-Icosatetraenoyl-CoA; (5Z,8Z,11Z,14Z,17Z)-Icosapentaenoyl-CoA; (4Z,7Z,10Z,13Z,16Z,19Z)-Docosahexaenoyl-CoA.
Boundary reactions, cytoplasm, leaves the system: Tetradecanoate; Hexadecanoic acid; palmitoleate; Octadecanoic acid; (9Z)-Octadecenoic acid; Arachidonic acid; FADH2; Reduced nicotinamide adenine dinucleotide; Reduced nicotinamide adenine dinucleotide phosphate; Glycolate; Hexadecanoyl-CoA; Stearoyl-CoA; (9Z)-Octadecenoyl-CoA; 1,2-Diacyl-sn-glycerol (C14:0); 1,2-Diacyl-sn-glycerol (C16:0); 1,2-Diacyl-sn-glycerol (C16:1); 1,2-Diacyl-sn-glycerol (C18:0); 1,2-Diacyl-sn-glycerol (C18:1); 1,2-Diacyl-sn-glycerol (C18:3); 1,2-Diacyl-sn-glycerol (C20:4); 1,2-Diacyl-sn-glycerol (C20:5); 1,2-Diacyl-sn-glycerol (C22:6); Chloroplast protein fraction; Chloroplast membrane fraction; L-Isoleucine; L-Leucine; L-Lysine; L-Methionine; L-Phenylalanine; L-Threonine; L-Tryptophan; L-Tyrosine; L-Valine.